panLactobacillus_crispatus (korem-lab/pymgpipe): Cholesterol metabolism
Organism: an organism or community that the file does not name
8 reactions.

1. Dimethylallyltranstransferase, EC 2.5.1.1
   Dimethylallyl diphosphate + Isopentenyl diphosphate → Geranyl diphosphate + Diphosphate  (cytosol)

2. Geranyltranstransferase, EC 2.5.1.10
   Geranyl diphosphate + Isopentenyl diphosphate → Farnesyl diphosphate + Diphosphate  (cytosol)

3. Farnesyltranstransferase, EC 2.5.1.29
   Farnesyl diphosphate + Isopentenyl diphosphate → 2-trans,6-trans,10-trans-geranylgeranyl diphosphate(3-) + Diphosphate  (cytosol)

4. Farnesyltranstransferase (Trans, Trans, Cis-Geranylgeranyl Diphosphate-Generating), EC 2.5.1.-
   Farnesyl diphosphate + Isopentenyl diphosphate → Diphosphate + trans,trans,cis-Geranylgeranyl diphosphate  (cytosol)

5. (S)-2,3-epoxysqualene synthase
   lanosterol → (S)-2,3-epoxysqualene  (cytosol)

6. Squalene epoxidase, endoplasmic reticular (nad[c]), reversed
   (S)-2,3-epoxysqualene + Water + Nicotinamide adenine dinucleotide → proton + Nicotinamide adenine dinucleotide - reduced + O2 + squalene  (cytosol)

7. Farnesyl diphosphate synthase
   Nicotinamide adenine dinucleotide phosphate + 2 Diphosphate + squalene → 2 Farnesyl diphosphate + proton + Nicotinamide adenine dinucleotide phosphate - reduced  (cytosol)

8. (R)-Mevalonate:NADP+ Oxidoreductase (Coa Acylating)
   Coenzyme A + (R)-mevalonate + 2 Nicotinamide adenine dinucleotide phosphate ⇌ 2 proton + Hydroxymethylglutaryl-CoA + 2 Nicotinamide adenine dinucleotide phosphate - reduced  (cytosol)